37915.26 (emmamglass/ProbioticsAndWomensHealth): Glycine, serine and threonine metabolism
Organism: Dietzia maris
30 reactions and 39 genes.
The model file names no subsystems; reactions are grouped by the subsystem or pathway that their identifiers have in BiGG, VMH, KEGG or MetaCyc, so a group may be only a fragment of its pathway.
Identifiers like aua:M673_09335 are KEGG genes, often of other species, which seem to stand in for this genome's matching genes.

1. Betaine-Aldehyde Dehydrogenase (rxn27728_c), EC 1.2.1.8
   Betaine aldehyde + H2O + NAD <=> BET + NADH + 2 H+  (cytosol)
   Genes: aua:M673_09335 or apra:G3A50_06285 or star:G3545_24405 or hdi:HDIA_4710 or azc:AZC_1184

2. P-Cumic Alcohol:Nadp+ Oxidoreductase (rxn33145_c), EC 1.2.1.8
   H2O + NADP + Betaine aldehyde <=> NADPH + 2 H+ + BET  (cytosol)
   Genes: aua:M673_09335 or apra:G3A50_06285 or star:G3545_24405 or hdi:HDIA_4710 or azc:AZC_1184

3. Trimethylaminoacetate:L-homosysteine S-methyltransferase (rxn02028_c), EC 2.1.1.5
   Homocysteine + BET => L-Methionine + Dimethylglycine  (cytosol)

4. Aminoacetone:Oxygen Oxidoreductase(Deaminating) (rxn33386_c), EC 1.4.3.21, 1.4.3.4
   Aminoacetone + H2O + O2 => 2-Oxopropanal + NH3 + H2O2  (cytosol)
   Genes: nod:FOH10_20470

5. Homoserine Dehydrogenase (rxn27933_c), EC 1.1.1.3
   NAD + L-Homoserine <=> NADH + H+ + L-Aspartate4-semialdehyde  (cytosol)
   Genes: dpc:A6048_09900

6. L-2,4-diaminobutyrate:2-oxoglutarate 4-aminotransferase (rxn04786_c), EC 2.6.1.-, 2.6.1.76
   L-Aspartate4-semialdehyde + L-Glutamate <=> 2-Oxoglutarate + L-2,4-Diaminobutyrate  (cytosol)
   Genes: dlu:A6035_15030

7. 3Php Transaminase (rxn20630_c), EC 2.6.1.52
   phosphoserine + 2-Oxoglutarate <=> L-Glutamate + 3-Phosphonooxypyruvate  (cytosol)
   Genes: dlu:A6035_04280

8. Phosphoglycerate Dehydrogenase (rxn31801_c), EC 1.1.1.95
   NAD + 3-Phosphoglycerate <=> 3-Phosphonooxypyruvate + NADH + H+  (cytosol)
   Genes: dpc:A6048_09630

9. rxn07840 (rxn07840_c), EC 1.14.11.-, 1.14.11.55
   O2 + 2-Oxoglutarate + Ectoine => 5-Hydroxyectoine + CO2 + Succinate  (cytosol)
   Genes: dit:C3V38_09130

10. L-2,4-diaminobutyrate acetyltransferase (rxn04787_c), EC 2.3.1.178
   L-2,4-Diaminobutyrate + Acetyl-CoA => N-gamma-Acetyldiaminobutyrate + CoA + H+  (cytosol)
   Genes: dit:C3V38_04375

11. Ectoine hydro-lyase (rxn04788_c), EC 4.2.1.108
   N-gamma-Acetyldiaminobutyrate <=> Ectoine + H2O  (cytosol)
   Genes: dit:C3V38_04365

12. R09800 (rxn16641_c), EC 3.5.4.44
   H2O + Ectoine <=> (2S)-2-acetamido-4-aminobutanoate  (cytosol)
   Genes: hale:G3A49_07505 or nvr:FEJ81_04025 or htq:FRZ44_08400

13. L-2,4-diaminobutanoate carboxy-lyase (rxn07465_c), EC 4.1.1.86
   H+ + L-2,4-Diaminobutyrate => 1,3-Propanediamine + CO2  (cytosol)
   Genes: dlu:A6035_06730

14. Homoserine Dehydrogenase (rxn27932_c), EC 1.1.1.3
   NADP + L-Homoserine <=> NADPH + H+ + L-Aspartate4-semialdehyde  (cytosol)
   Genes: dpc:A6048_09900

15. Aspartate-Semialdehyde Dehydrogenase (rxn33374_c), EC 1.2.1.11
   4-Phospho-L-aspartate + NADPH + H+ <=> NADP + Phosphate + L-Aspartate4-semialdehyde  (cytosol)
   Genes: kci:CKCE_0405

16. Aspartate Kinase (rxn27724_c), EC 2.7.2.4
   ATP + L-Aspartate <=> ADP + 4-Phospho-L-aspartate  (cytosol)
   Genes: dlu:A6035_02360

17. ATP:L-homoserine O-phosphotransferase (rxn38153_c), EC 2.7.1.39
   ATP + L-Homoserine => ADP + H+ + O-Phospho-L-homoserine  (cytosol)
   Genes: dit:C3V38_15570

18. O-Phospho-L-homoserine phospho-lyase (adding water) (rxn31088_c), EC 4.2.3.1, 4.2.99.2
   O-Phospho-L-homoserine + H2O => L-Threonine + Phosphate  (cytosol)
   Genes: dit:C3V38_15575

19. L-serine dehydratase (rxn30143_c), EC 4.3.1.19
   L-Threonine => NH3 + 2-Oxobutyrate  (cytosol)
   Genes: dit:C3V38_12285

20. L-O-Phosphoserine phosphohydrolase (rxn30983_c), EC 3.1.3.3
   H2O + phosphoserine => Phosphate + L-Serine  (cytosol)
   Genes: dpc:A6048_05045

21. Tryptophan Synthase (rxn33994_c), EC 4.2.1.20
   L-Serine + Indoleglycerol phosphate <=> H2O + L-Tryptophan + Glyceraldehyde3-phosphate  (cytosol)
   Genes: dlu:A6035_06895 or dit:C3V38_12625 or dlu:A6035_00165

22. 5,10-Methylenetetrahydrofolate:glycine hydroxymethyltransferase (rxn38130_c), EC 2.1.2.1
   L-Serine + Tetrahydrofolate <=> H2O + Glycine + 5-10-Methylenetetrahydrofolate  (cytosol)
   Genes: dpc:A6048_10615

23. Glycine-Cleavage Complex (Lipoylprotein), Mitochondrial (rxn30384_c), EC 1.4.4.2
   Glycine + H+ + Lipoylprotein <=> S-Aminomethyldihydrolipoylprotein + CO2  (cytosol)
   Genes: dit:C3V38_13125

24. S-Aminomethyldihydrolipoylprotein:(6S)-Tetrahydrofolate Aminomethyltransferase (Ammonia-Forming) (rxn06600_c), EC 2.1.2.10
   Tetrahydrofolate + S-Aminomethyldihydrolipoylprotein <=> NH3 + 5-10-Methylenetetrahydrofolate + Dihydrolipolprotein  (cytosol)
   Genes: age:AA314_08926 or dit:C3V38_11930

25. dihydrolipoylprotein:NAD+ oxidoreductase (rxn30386_c), EC 1.8.1.4
   Dihydrolipolprotein + NAD <=> Lipoylprotein + NADH + H+  (cytosol)
   Genes: cthm:CFE_2278 or opr:Ocepr_1753 or lic:LIC_11803 or dlu:A6035_13550 or sacc:EYD13_11790 or chrs:EAG08_01925

26. L-Serine Ammonia-Lyase (rxn32961_c), EC 4.2.1.13, 4.3.1.17, 4.3.1.19
   L-Serine => NH3 + Pyruvate  (cytosol)
   Genes: dit:C3V38_12285

27. Creatine amidinohydrolase (rxn01142_c), EC 3.5.3.3
   Creatine + H2O => Urea + Sarcosine  (cytosol)
   Genes: mamo:A6B35_32655

28. SARCOX-RXN (rxn31075_c), EC 1.5.3.1
   Sarcosine + H2O + O2 => H2O2 + Glycine + Formaldehyde  (cytosol)
   Genes: dlu:A6035_00335

29. D-Glycerate Dehydrogenase (rxn38885_c), EC 1.1.1.79, 1.1.1.81
   NADP + Glycerate <=> Hydroxypyruvate + NADPH + H+  (cytosol)
   Genes: actn:L083_2737

30. D-Glycerate Dehydrogenase (rxn27943_c), EC 1.1.1.26, 1.1.1.29, 1.1.1.81
   NAD + Glycerate <=> NADH + H+ + Hydroxypyruvate  (cytosol)
   Genes: actn:L083_2737

Genes: aua:M673_09335, apra:G3A50_06285, star:G3545_24405, hdi:HDIA_4710, azc:AZC_1184, cthm:CFE_2278, opr:Ocepr_1753, lic:LIC_11803, dlu:A6035_13550, sacc:EYD13_11790, chrs:EAG08_01925, nod:FOH10_20470, dit:C3V38_04375, dlu:A6035_06895, dit:C3V38_12625, dlu:A6035_00165, dlu:A6035_15030, dpc:A6048_10615, dpc:A6048_09900, kci:CKCE_0405, dlu:A6035_02360, dlu:A6035_00335, dit:C3V38_15575, dpc:A6048_09630, dit:C3V38_13125, dit:C3V38_04365, dlu:A6035_06730, hale:G3A49_07505, nvr:FEJ81_04025, htq:FRZ44_08400, age:AA314_08926, dit:C3V38_11930, dit:C3V38_15570, dlu:A6035_04280, dpc:A6048_05045, mamo:A6B35_32655, dit:C3V38_12285, actn:L083_2737, dit:C3V38_09130